v4.1.2 (Halion1/dFBA-Y.lipo): Reactions with no subsystem (part 4 of 4)
Organism: Yarrowia lipolytica
692 reactions and 183 genes.

- NAD + (R)-3-hydroxyoctanoyl-CoA → H+ + 3-oxooctanoyl-CoA + NADH in the peroxisome. 3-hydroxyacyl-CoA dehydrogenase (3-oxooctanoyl-CoA) (EC 1.1.1.n12, 4.2.1.119), encoded by YALI0E15378g. PMID 12697341. Reaction included due to bidirectional BLAST with S. cerevisiae gene, added by getModelFromHomology
- H2O + trans-icos-2-enoyl-CoA → (R)-3-hydroxyicosanoyl-CoA in the peroxisome. 2-enoyl-CoA hydratase (3-hydroxyicosanoyl-CoA) (EC 1.1.1.n12, 4.2.1.119), encoded by YALI0E15378g. PMID 12697341. Reaction included due to bidirectional BLAST with S. cerevisiae gene, added by getModelFromHomology
- NAD + (R)-3-hydroxyicosanoyl-CoA → H+ + 3-oxoicosanoyl-CoA + NADH in the peroxisome. 3-hydroxyacyl-CoA dehydrogenase (3-oxoicosanoyl-CoA) (EC 1.1.1.n12, 4.2.1.119), encoded by YALI0E15378g. PMID 12697341. Reaction included due to bidirectional BLAST with S. cerevisiae gene, added by getModelFromHomology
- H2O + trans-docos-2-enoyl-CoA → (R)-3-hydroxydocosanoyl-CoA in the peroxisome. 2-enoyl-CoA hydratase (3-hydroxydocosanoyl-CoA) (EC 1.1.1.n12, 4.2.1.119), encoded by YALI0E15378g. PMID 12697341. Reaction included due to bidirectional BLAST with S. cerevisiae gene, added by getModelFromHomology
- NAD + (R)-3-hydroxydocosanoyl-CoA → H+ + 3-oxodocosanoyl-CoA + NADH in the peroxisome. 3-hydroxyacyl-CoA dehydrogenase (3-oxodocosanoyl-CoA) (EC 1.1.1.n12, 4.2.1.119), encoded by YALI0E15378g. PMID 12697341. Reaction included due to bidirectional BLAST with S. cerevisiae gene, added by getModelFromHomology
- H2O + trans-tetracos-2-enoyl-CoA → (R)-3-hydroxytetracosanoyl-CoA in the peroxisome. 2-enoyl-CoA hydratase (3-hydroxytetracosanoyl-CoA) (EC 1.1.1.n12, 4.2.1.119), encoded by YALI0E15378g. PMID 12697341. Reaction included due to bidirectional BLAST with S. cerevisiae gene, added by getModelFromHomology
- NAD + (R)-3-hydroxytetracosanoyl-CoA → H+ + 3-oxotetracosanoyl-CoA + NADH in the peroxisome. 3-hydroxyacyl-CoA dehydrogenase (3-oxotetracosanoyl-CoA) (EC 1.1.1.n12, 4.2.1.119), encoded by YALI0E15378g. PMID 12697341. Reaction included due to bidirectional BLAST with S. cerevisiae gene, added by getModelFromHomology
- H2O + trans-2,cis-9-hexadecadienoyl-CoA → (R)-3-hydroxy-cis-hexadec-9-enoyl-CoA in the peroxisome. 2-enoyl-CoA hydratase (3-hydroxy-cis-hexadec-9-enoyl-CoA) (EC 1.1.1.n12, 4.2.1.119), encoded by YALI0E15378g. PMID 12697341. Reaction included due to bidirectional BLAST with S. cerevisiae gene, added by getModelFromHomology
- NAD + (R)-3-hydroxy-cis-hexadec-9-enoyl-CoA → H+ + 3-oxo-cis-hexadec-9-enoyl-CoA + NADH in the peroxisome. 3-hydroxyacyl-CoA dehydrogenase (3-oxo-cis-hexadec-9-enoyl-CoA) (EC 1.1.1.n12, 4.2.1.119), encoded by YALI0E15378g. PMID 12697341. Reaction included due to bidirectional BLAST with S. cerevisiae gene, added by getModelFromHomology
- H2O + trans-2,cis-7-tetradecadienoyl-CoA → (R)-3-hydroxy-cis-tetradec-7-enoyl-CoA in the peroxisome. 2-enoyl-CoA hydratase (3-hydroxy-cis-tetradec-7-enoyl-CoA) (EC 1.1.1.n12, 4.2.1.119), encoded by YALI0E15378g. PMID 12697341. Reaction included due to bidirectional BLAST with S. cerevisiae gene, added by getModelFromHomology
- NAD + (R)-3-hydroxy-cis-tetradec-7-enoyl-CoA → H+ + 3-oxo-cis-tetradec-7-enoyl-CoA + NADH in the peroxisome. 3-hydroxyacyl-CoA dehydrogenase (3-oxo-cis-tetradec-7-enoyl-CoA) (EC 1.1.1.n12, 4.2.1.119), encoded by YALI0E15378g. PMID 12697341. Reaction included due to bidirectional BLAST with S. cerevisiae gene, added by getModelFromHomology
- H2O + trans-2,cis-5-dodecadienoyl-CoA → (R)-3-hydroxy-cis-dodec-5-enoyl-CoA in the peroxisome. 2-enoyl-CoA hydratase (3-hydroxy-cis-dodec-5-enoyl-CoA) (EC 1.1.1.n12, 4.2.1.119), encoded by YALI0E15378g. PMID 12697341. Reaction included due to bidirectional BLAST with S. cerevisiae gene, added by getModelFromHomology
- NAD + (R)-3-hydroxy-cis-dodec-5-enoyl-CoA → H+ + 3-oxo-cis-dodec-5-enoyl-CoA + NADH in the peroxisome. 3-hydroxyacyl-CoA dehydrogenase (3-oxo-cis-dodec-5-enoyl-CoA) (EC 1.1.1.n12, 4.2.1.119), encoded by YALI0E15378g. PMID 12697341. Reaction included due to bidirectional BLAST with S. cerevisiae gene, added by getModelFromHomology
- H2O + trans-2,cis-9-octadecadienoyl-CoA → (R)-3-hydroxy-cis-octadec-9-enoyl-CoA in the peroxisome. 2-enoyl-CoA hydratase (3-hydroxy-cis-octadec-9-enoyl-CoA) (EC 1.1.1.n12, 4.2.1.119), encoded by YALI0E15378g. PMID 12697341. Reaction included due to bidirectional BLAST with S. cerevisiae gene, added by getModelFromHomology
- NAD + (R)-3-hydroxy-cis-octadec-9-enoyl-CoA → H+ + 3-oxo-cis-octadec-9-enoyl-CoA + NADH in the peroxisome. 3-hydroxyacyl-CoA dehydrogenase (3-oxo-cis-octadec-9-enoyl-CoA) (EC 1.1.1.n12, 4.2.1.119), encoded by YALI0E15378g. PMID 12697341. Reaction included due to bidirectional BLAST with S. cerevisiae gene, added by getModelFromHomology
- H2O + trans-2,cis-7-hexadecadienoyl-CoA → (R)-3-hydroxy-cis-hexadec-7-enoyl-CoA in the peroxisome. 2-enoyl-CoA hydratase (3-hydroxy-cis-hexadec-7-enoyl-CoA) (EC 1.1.1.n12, 4.2.1.119), encoded by YALI0E15378g. PMID 12697341. Reaction included due to bidirectional BLAST with S. cerevisiae gene, added by getModelFromHomology
- NAD + (R)-3-hydroxy-cis-hexadec-7-enoyl-CoA → H+ + 3-oxo-cis-hexadec-7-enoyl-CoA + NADH in the peroxisome. 3-hydroxyacyl-CoA dehydrogenase (3-oxo-cis-hexadec-7-enoyl-CoA) (EC 1.1.1.n12, 4.2.1.119), encoded by YALI0E15378g. PMID 12697341. Reaction included due to bidirectional BLAST with S. cerevisiae gene, added by getModelFromHomology
- H2O + trans-2,cis-5-tetradecadienoyl-CoA → (R)-3-hydroxy-cis-tetradec-5-enoyl-CoA in the peroxisome. 2-enoyl-CoA hydratase (3-hydroxy-cis-tetradec-5-enoyl-CoA) (EC 1.1.1.n12, 4.2.1.119), encoded by YALI0E15378g. PMID 12697341. Reaction included due to bidirectional BLAST with S. cerevisiae gene, added by getModelFromHomology
- NAD + (R)-3-hydroxy-cis-tetradec-5-enoyl-CoA → H+ + 3-oxo-cis-tetradec-5-enoyl-CoA + NADH in the peroxisome. 3-hydroxyacyl-CoA dehydrogenase (3-oxo-cis-tetradec-5-enoyl-CoA) (EC 1.1.1.n12, 4.2.1.119), encoded by YALI0E15378g. PMID 12697341. Reaction included due to bidirectional BLAST with S. cerevisiae gene, added by getModelFromHomology
- malonyl-CoA [cytoplasm] ⇌ malonyl-CoA [endoplasmic reticulum membrane]. malonyl-CoA transport, cytoplasm-ER membrane, no gene assigned. Modeling reaction required for intercellular transport, gene unknown
- lauroyl-CoA [cytoplasm] ⇌ lauroyl-CoA [endoplasmic reticulum membrane]. lauroyl-CoA transport, cytoplasm-ER membrane, no gene assigned. Modeling reaction required for intercellular transport, gene unknown
- myristoyl-CoA [cytoplasm] ⇌ myristoyl-CoA [endoplasmic reticulum membrane]. myristoyl-CoA transport, cytoplasm-ER membrane, no gene assigned. Modeling reaction required for intercellular transport, gene unknown
- palmitoyl-CoA [cytoplasm] ⇌ palmitoyl-CoA [endoplasmic reticulum membrane]. palmitoyl-CoA transport, cytoplasm-ER membrane, no gene assigned. Modeling reaction required for intercellular transport, gene unknown
- palmitoleoyl-CoA [cytoplasm] ⇌ palmitoleoyl-CoA [endoplasmic reticulum membrane]. palmitoleoyl-CoA transport, cytoplasm-ER membrane, no gene assigned. Modeling reaction required for intercellular transport, gene unknown
- stearoyl-CoA [cytoplasm] ⇌ stearoyl-CoA [endoplasmic reticulum membrane]. stearoyl-CoA transport, cytoplasm-ER membrane, no gene assigned. Modeling reaction required for intercellular transport, gene unknown
- oleoyl-CoA [cytoplasm] ⇌ oleoyl-CoA [endoplasmic reticulum membrane]. oleoyl-CoA transport, cytoplasm-ER membrane, no gene assigned. Modeling reaction required for intercellular transport, gene unknown
- H+ [cytoplasm] ⇌ H+ [endoplasmic reticulum membrane]. H+ transport, cytoplasm-ER membrane, no gene assigned. Modeling reaction required for intercellular transport, gene unknown
- H2O [cytoplasm] ⇌ H2O [endoplasmic reticulum membrane]. H2O transport, cytoplasm-ER membrane, no gene assigned. Modeling reaction required for intercellular transport, gene unknown
- CO2 [cytoplasm] ⇌ CO2 [endoplasmic reticulum membrane]. CO2 transport, cytoplasm-ER membrane, no gene assigned. Modeling reaction required for intercellular transport, gene unknown
- CoA [cytoplasm] ⇌ CoA [endoplasmic reticulum membrane]. coenzyme A transport, cytoplasm-ER membrane, no gene assigned. Modeling reaction required for intercellular transport, gene unknown
- NADPH [cytoplasm] ⇌ NADPH [endoplasmic reticulum membrane]. NADPH transport, cytoplasm-ER membrane, no gene assigned. Modeling reaction required for intercellular transport, gene unknown
- oxygen [cytoplasm] ⇌ oxygen [endoplasmic reticulum membrane]. O2 transport, cytoplasm-ER membrane, no gene assigned. Modeling reaction required for intercellular transport, gene unknown
- NADH [cytoplasm] ⇌ NADH [endoplasmic reticulum membrane]. NADH transport, cytoplasm-ER membrane, no gene assigned. Modeling reaction required for intercellular transport, gene unknown
- NAD [cytoplasm] ⇌ NAD [endoplasmic reticulum membrane]. NAD transport, cytoplasm-ER membrane, no gene assigned. Modeling reaction required for intercellular transport, gene unknown
- glycerol 3-phosphate [cytoplasm] ⇌ glycerol 3-phosphate [endoplasmic reticulum membrane]. glycerol 3-phosphate transport, cytoplasm-ER membrane, no gene assigned. Modeling reaction required for intercellular transport, gene unknown
- diphosphate [cytoplasm] ⇌ diphosphate [endoplasmic reticulum membrane]. diphosphate transport, cytoplasm-ER membrane, no gene assigned. Modeling reaction required for intercellular transport, gene unknown
- phosphate [cytoplasm] ⇌ phosphate [endoplasmic reticulum membrane]. phosphate transport, cytoplasm-ER membrane, no gene assigned. Modeling reaction required for intercellular transport, gene unknown
- CTP [cytoplasm] ⇌ CTP [endoplasmic reticulum membrane]. CTP transport, cytoplasm-ER membrane, no gene assigned. Modeling reaction required for intercellular transport, gene unknown
- CMP [cytoplasm] ⇌ CMP [endoplasmic reticulum membrane]. CMP transport, cytoplasm-ER membrane, no gene assigned. Modeling reaction required for intercellular transport, gene unknown
- CDP-ethanolamine [cytoplasm] ⇌ CDP-ethanolamine [endoplasmic reticulum membrane]. CDP-ethanolamine transport, cytoplasm-ER membrane, no gene assigned. Modeling reaction required for intercellular transport, gene unknown
- CDP-choline [cytoplasm] ⇌ CDP-choline [endoplasmic reticulum membrane]. CDP-choline transport, cytoplasm-ER membrane, no gene assigned. Modeling reaction required for intercellular transport, gene unknown
- ATP [cytoplasm] ⇌ ATP [endoplasmic reticulum membrane]. ATP transport, cytoplasm-ER membrane, no gene assigned. Modeling reaction required for intercellular transport, gene unknown
- AMP [cytoplasm] ⇌ AMP [endoplasmic reticulum membrane]. AMP transport, cytoplasm-ER membrane, no gene assigned. Modeling reaction required for intercellular transport, gene unknown
- lauroyl-CoA [cytoplasm] ⇌ lauroyl-CoA [lipid particle]. lauroyl-CoA transport, cytoplasm-lipid particle, no gene assigned. Modeling reaction required for intercellular transport, gene unknown
- myristoyl-CoA [cytoplasm] ⇌ myristoyl-CoA [lipid particle]. myristoyl-CoA transport, cytoplasm-lipid particle, no gene assigned. Modeling reaction required for intercellular transport, gene unknown
- palmitoyl-CoA [cytoplasm] ⇌ palmitoyl-CoA [lipid particle]. palmitoyl-CoA transport, cytoplasm-lipid particle, no gene assigned. Modeling reaction required for intercellular transport, gene unknown
- palmitoleoyl-CoA [cytoplasm] ⇌ palmitoleoyl-CoA [lipid particle]. palmitoleoyl-CoA transport, cytoplasm-lipid particle, no gene assigned. Modeling reaction required for intercellular transport, gene unknown
- stearoyl-CoA [cytoplasm] ⇌ stearoyl-CoA [lipid particle]. stearoyl-CoA transport, cytoplasm-lipid particle, no gene assigned. Modeling reaction required for intercellular transport, gene unknown
- oleoyl-CoA [cytoplasm] ⇌ oleoyl-CoA [lipid particle]. oleoyl-CoA transport, cytoplasm-lipid particle, no gene assigned. Modeling reaction required for intercellular transport, gene unknown
- glycerol 3-phosphate [cytoplasm] ⇌ glycerol 3-phosphate [lipid particle]. glycerol 3-phosphate transport, cytoplasm-lipid particle, no gene assigned. Modeling reaction required for intercellular transport, gene unknown
- NADPH [cytoplasm] ⇌ NADPH [lipid particle]. NADPH transport, cytoplasm-lipid particle, no gene assigned. Modeling reaction required for intercellular transport, gene unknown
- ATP [cytoplasm] ⇌ ATP [lipid particle]. ATP transport, cytoplasm-lipid particle, no gene assigned. Modeling reaction required for intercellular transport, gene unknown
- AMP [cytoplasm] ⇌ AMP [lipid particle]. AMP transport, cytoplasm-lipid particle, no gene assigned. Modeling reaction required for intercellular transport, gene unknown
- diphosphate [cytoplasm] ⇌ diphosphate [lipid particle]. diphosphate transport, cytoplasm-lipid particle, no gene assigned. Modeling reaction required for intercellular transport, gene unknown
- H2O [cytoplasm] ⇌ H2O [lipid particle]. H2O transport, cytoplasm-lipid particle, no gene assigned. Modeling reaction required for intercellular transport, gene unknown
- glycerol [lipid particle] ⇌ glycerol [cytoplasm]. glycerol transport, lipid particle-cytoplasm, no gene assigned. Modeling reaction required for intercellular transport, gene unknown
- glycerol [cytoplasm] → glycerol [extracellular]. glycerol transport via channel, encoded by YALI0E05665g or YALI0F00462g. Reaction included due to orthology with S. cerevisiae gene, added by getModelFromHomology
- glycerol [extracellular] + H+ [extracellular] → glycerol [cytoplasm] + H+ [cytoplasm]. glycerol transport, encoded by YALI0E30283g. PMID 15703210, 21623372. Reaction included due to orthology and bidirectional BLAST with S. cerevisiae gene, added by getModelFromHomology
- glycerol [mitochondrial membrane] ⇌ glycerol [cytoplasm]. glycerol transport, mm - cy, no gene assigned. Added via addRxnsGenesMets()
- ATP [cytoplasm] ⇌ ATP [cell envelope]. ATP transport, cytoplasm-cell envelope, no gene assigned. Modeling reaction required for intercellular transport, gene unknown
- ADP [cytoplasm] ⇌ ADP [cell envelope]. ADP transport, cytoplasm-cell envelope, no gene assigned. Modeling reaction required for intercellular transport, gene unknown
- H+ [cytoplasm] ⇌ H+ [cell envelope]. H+ transport, cytoplasm-cell envelope, no gene assigned. Modeling reaction required for intercellular transport, gene unknown
- H2O [cytoplasm] ⇌ H2O [cell envelope]. H2O transport, cytoplasm-cell envelope, no gene assigned. Modeling reaction required for intercellular transport, gene unknown
- phosphate [cytoplasm] ⇌ phosphate [cell envelope]. phosphate transport, cytoplasm-cell envelope, no gene assigned. Modeling reaction required for intercellular transport, gene unknown
- icosanoyl-CoA [cell envelope] ⇌ icosanoyl-CoA [cytoplasm]. icosanoyl-CoA transport, cell envelope-cytoplasm, no gene assigned. Modeling reaction required for intercellular transport, gene unknown
- icosanoyl-CoA [cytoplasm] ⇌ icosanoyl-CoA [endoplasmic reticulum membrane]. icosanoyl-CoA transport, cytoplasm-ER membrane, no gene assigned. Modeling reaction required for intercellular transport, gene unknown
- tetracosanoyl-CoA [cell envelope] ⇌ tetracosanoyl-CoA [cytoplasm]. tetracosanoyl-CoA transport, cell envelope-cytoplasm, no gene assigned. Modeling reaction required for intercellular transport, gene unknown
- tetracosanoyl-CoA [cytoplasm] ⇌ tetracosanoyl-CoA [endoplasmic reticulum]. tetracosanoyl-CoA transport, no gene assigned. Modeling reaction required for intercellular transport, gene unknown
- tetracosanoyl-CoA [cytoplasm] ⇌ tetracosanoyl-CoA [endoplasmic reticulum membrane]. tetracosanoyl-CoA transport, cytoplasm-ER membrane, no gene assigned. Modeling reaction required for intercellular transport, gene unknown
- CoA + ATP + lignoceric acid ⇌ tetracosanoyl-CoA + AMP + diphosphate in the endoplasmic reticulum membrane. fatty-acid--CoA ligase (lignoceric acid), ER membrane, encoded by YALI0E16016g. PMID 22345606. Reaction included due to orthology and bidirectional BLAST with S. cerevisiae gene, added by getModelFromHomology
- tetracosanoyl-CoA [lipid particle] ⇌ tetracosanoyl-CoA [cytoplasm]. tetracosanoyl-CoA transport, lipid particle-cytoplasm, no gene assigned. Modeling reaction required for intercellular transport, gene unknown
- hexacosanoyl-CoA [cell envelope] ⇌ hexacosanoyl-CoA [cytoplasm]. hexacosanoyl-CoA transport, cell envelope-cytoplasm, no gene assigned. Modeling reaction required for intercellular transport, gene unknown
- hexacosanoyl-CoA [cytoplasm] ⇌ hexacosanoyl-CoA [endoplasmic reticulum]. hexacosanoyl-CoA transport, no gene assigned. Modeling reaction required for intercellular transport, gene unknown
- hexacosanoyl-CoA [cytoplasm] ⇌ hexacosanoyl-CoA [endoplasmic reticulum membrane]. hexacosanoyl-CoA transport, cytoplasm-ER membrane, no gene assigned. Modeling reaction required for intercellular transport, gene unknown
- CoA + ATP + cerotic acid ⇌ hexacosanoyl-CoA + AMP + diphosphate in the endoplasmic reticulum membrane. fatty-acid--CoA ligase (cerotic acid), ER membrane, encoded by YALI0E16016g. PMID 22345606. Reaction included due to orthology and bidirectional BLAST with S. cerevisiae gene, added by getModelFromHomology
- hexacosanoyl-CoA [lipid particle] ⇌ hexacosanoyl-CoA [cytoplasm]. hexacosanoyl-CoA transport, lipid particle-cytoplasm, no gene assigned. Modeling reaction required for intercellular transport, gene unknown
- H2O [cytoplasm] ⇌ H2O [vacuolar membrane]. H2O transport, cytoplasm-vacuolar membrane, no gene assigned. Modeling reaction required for intercellular transport, gene unknown
- phosphate [cytoplasm] ⇌ phosphate [vacuolar membrane]. phosphate transport, cytoplasm-vacuolar membrane, no gene assigned. Modeling reaction required for intercellular transport, gene unknown
- H+ [cytoplasm] ⇌ H+ [vacuolar membrane]. H+ transport, cytoplasm-vacuolar membrane, no gene assigned. Modeling reaction required for intercellular transport, gene unknown
- ATP [cytoplasm] ⇌ ATP [vacuolar membrane]. ATP transport, cytoplasm-vacuolar membrane, no gene assigned. Modeling reaction required for intercellular transport, gene unknown
- ADP [cytoplasm] ⇌ ADP [vacuolar membrane]. ADP transport, cytoplasm-vacuolar membrane, no gene assigned. Modeling reaction required for intercellular transport, gene unknown
- CO2 [cytoplasm] ⇌ CO2 [vacuolar membrane]. carbon dioxide transport, cytoplasm-vacuolar membrane, no gene assigned. Modeling reaction required for intercellular transport, gene unknown
- H2O [cytoplasm] ⇌ H2O [Golgi membrane]. H2O transport, cytoplasm-Golgi membrane, no gene assigned. Modeling reaction required for intercellular transport, gene unknown
- phosphate [cytoplasm] ⇌ phosphate [Golgi membrane]. phosphate transport, cytoplasm-Golgi membrane, no gene assigned. Modeling reaction required for intercellular transport, gene unknown
- H+ [cytoplasm] ⇌ H+ [Golgi membrane]. H+ transport, cytoplasm-Golgi membrane, no gene assigned. Modeling reaction required for intercellular transport, gene unknown
- CO2 [cytoplasm] ⇌ CO2 [Golgi membrane]. carbon dioxide transport, cytoplasm-Golgi membrane, no gene assigned. Modeling reaction required for intercellular transport, gene unknown
- ATP [cytoplasm] ⇌ ATP [Golgi membrane]. ATP transport, cytoplasm-Golgi membrane, no gene assigned. Modeling reaction required for intercellular transport, gene unknown
- ADP [cytoplasm] ⇌ ADP [Golgi membrane]. ADP transport, cytoplasm-Golgi membrane, no gene assigned. Modeling reaction required for intercellular transport, gene unknown
- H2O [cytoplasm] ⇌ H2O [mitochondrial membrane]. H2O transport, cytoplasm-mitochondrial membrane, no gene assigned. Modeling reaction required for intercellular transport, gene unknown
- CO2 [cytoplasm] ⇌ CO2 [mitochondrial membrane]. carbon dioxide transport, cytoplasm-mitochondrial membrane, no gene assigned. Modeling reaction required for intercellular transport, gene unknown
- palmitoleoyl-CoA [cytoplasm] ⇌ palmitoleoyl-CoA [mitochondrial membrane]. palmitoleoyl-CoA transport, cytoplasm-mitochondrial membrane, no gene assigned. Modeling reaction required for intercellular transport, gene unknown
- oleoyl-CoA [cytoplasm] ⇌ oleoyl-CoA [mitochondrial membrane]. oleoyl-CoA transport, cytoplasm-mitochondrial membrane, no gene assigned. Modeling reaction required for intercellular transport, gene unknown
- CoA [mitochondrial membrane] ⇌ CoA [cytoplasm]. coenzyme A transport, mitochondrial membrane-cytoplasm, no gene assigned. Modeling reaction required for intercellular transport, gene unknown
- ergosteryl palmitoleate [endoplasmic reticulum membrane] ⇌ ergosteryl palmitoleate [lipid particle]. ergosteryl palmitoleate transport, ER membrane-lipid particle, no gene assigned. Modeling reaction required for intercellular transport, gene unknown
- ergosteryl oleate [endoplasmic reticulum membrane] ⇌ ergosteryl oleate [lipid particle]. ergosteryl oleate transport, ER membrane-lipid particle, no gene assigned. Modeling reaction required for intercellular transport, gene unknown
- episteryl palmitoleate [endoplasmic reticulum membrane] ⇌ episteryl palmitoleate [lipid particle]. episteryl palmitoleate transport, ER membrane-lipid particle, no gene assigned. Modeling reaction required for intercellular transport, gene unknown
- H2O + episteryl palmitoleate → H+ + palmitoleate + episterol in the lipid particle. episteryl ester hydrolase (16:1), lipid particle (EC 3.1.1.13), encoded by YALI0E00528g or YALI0E32035g. PMID 16835446. Reaction included due to orthology and bidirectional BLAST with S. cerevisiae gene, added by getModelFromHomology
- episteryl oleate [endoplasmic reticulum membrane] ⇌ episteryl oleate [lipid particle]. episteryl oleate transport, ER membrane-lipid particle, no gene assigned. Modeling reaction required for intercellular transport, gene unknown
- H2O + episteryl oleate → H+ + oleate + episterol in the lipid particle. episteryl ester hydrolase (18:1), lipid particle (EC 3.1.1.13), encoded by YALI0E00528g or YALI0E32035g. PMID 16835446. Reaction included due to orthology and bidirectional BLAST with S. cerevisiae gene, added by getModelFromHomology
- fecosteryl palmitoleate [endoplasmic reticulum membrane] ⇌ fecosteryl palmitoleate [lipid particle]. fecosteryl palmitoleate transport, ER membrane-lipid particle, no gene assigned. Modeling reaction required for intercellular transport, gene unknown
- H2O + fecosteryl palmitoleate → fecosterol + H+ + palmitoleate in the lipid particle. fecosteryl ester hydrolase (16:1), lipid particle (EC 3.1.1.13), encoded by YALI0E00528g or YALI0E32035g. PMID 16835446. Reaction included due to orthology and bidirectional BLAST with S. cerevisiae gene, added by getModelFromHomology
- fecosteryl oleate [endoplasmic reticulum membrane] ⇌ fecosteryl oleate [lipid particle]. fecosteryl oleate transport, ER membrane-lipid particle, no gene assigned. Modeling reaction required for intercellular transport, gene unknown
- H2O + fecosteryl oleate → fecosterol + H+ + oleate in the lipid particle. fecosteryl ester hydrolase (18:1), lipid particle (EC 3.1.1.13), encoded by YALI0E00528g or YALI0E32035g. PMID 16835446. Reaction included due to orthology and bidirectional BLAST with S. cerevisiae gene, added by getModelFromHomology
- lanosteryl palmitoleate [endoplasmic reticulum membrane] ⇌ lanosteryl palmitoleate [lipid particle]. lanosteryl palmitoleate transport, ER membrane-lipid particle, no gene assigned. Modeling reaction required for intercellular transport, gene unknown
- H2O + lanosteryl palmitoleate → H+ + palmitoleate + lanosterol in the lipid particle. lanosteryl ester hydrolase (16:1), lipid particle (EC 3.1.1.13), encoded by YALI0E00528g or YALI0E32035g. PMID 16835446. Reaction included due to orthology and bidirectional BLAST with S. cerevisiae gene, added by getModelFromHomology
- lanosteryl oleate [endoplasmic reticulum membrane] ⇌ lanosteryl oleate [lipid particle]. lanosteryl oleate transport, ER membrane-lipid particle, no gene assigned. Modeling reaction required for intercellular transport, gene unknown
- H2O + lanosteryl oleate → H+ + oleate + lanosterol in the lipid particle. lanosteryl ester hydrolase (18:1), lipid particle (EC 3.1.1.13), encoded by YALI0E00528g or YALI0E32035g. PMID 16835446. Reaction included due to orthology and bidirectional BLAST with S. cerevisiae gene, added by getModelFromHomology
- zymosteryl palmitoleate [endoplasmic reticulum membrane] ⇌ zymosteryl palmitoleate [lipid particle]. zymosteryl palmitoleate transport, ER membrane-lipid particle, no gene assigned. Modeling reaction required for intercellular transport, gene unknown
- H2O + zymosteryl palmitoleate → H+ + zymosterol + palmitoleate in the lipid particle. zymosteryl ester hydrolase (16:1), lipid particle (EC 3.1.1.13), encoded by YALI0E00528g or YALI0E32035g. PMID 16835446. Reaction included due to orthology and bidirectional BLAST with S. cerevisiae gene, added by getModelFromHomology
- zymosterol [endoplasmic reticulum membrane] ⇌ zymosterol [lipid particle]. zymosterol transport, ER membrane-lipid particle, no gene assigned. Modeling reaction required for intercellular transport, gene unknown
- zymosteryl oleate [endoplasmic reticulum membrane] ⇌ zymosteryl oleate [lipid particle]. zymosteryl oleate transport, ER membrane-lipid particle, no gene assigned. Modeling reaction required for intercellular transport, gene unknown
- H2O + zymosteryl oleate → H+ + zymosterol + oleate in the lipid particle. zymosteryl ester hydrolase (18:1), lipid particle (EC 3.1.1.13), encoded by YALI0E00528g or YALI0E32035g. PMID 16835446. Reaction included due to orthology and bidirectional BLAST with S. cerevisiae gene, added by getModelFromHomology
- lignoceric acid [cell envelope] ⇌ lignoceric acid [endoplasmic reticulum membrane]. lignoceric acid transport, cell envelope-ER membrane, no gene assigned. Modeling reaction required for intercellular transport, gene unknown
- lignoceric acid [endoplasmic reticulum membrane] ⇌ lignoceric acid [lipid particle]. lignoceric acid transport, ER membrane-lipid particle, no gene assigned. Modeling reaction required for intercellular transport, gene unknown
- CoA + ATP + lignoceric acid ⇌ diphosphate + AMP + tetracosanoyl-CoA in the lipid particle. fatty-acid--CoA ligase (lignoceric acid), lipid particle, encoded by YALI0E16016g. PMID 22345606. Reaction included due to orthology and bidirectional BLAST with S. cerevisiae gene, added by getModelFromHomology
- lignoceric acid [endoplasmic reticulum membrane] ⇌ lignoceric acid [endoplasmic reticulum]. lignoceric acid transport, ER membrane-ER, no gene assigned. Modeling reaction required for intercellular transport, gene unknown
- cerotic acid [cell envelope] ⇌ cerotic acid [endoplasmic reticulum membrane]. cerotic acid transport, cell envelope-ER membrane, no gene assigned. Modeling reaction required for intercellular transport, gene unknown
- cerotic acid [endoplasmic reticulum membrane] ⇌ cerotic acid [lipid particle]. cerotic acid transport, ER membrane-lipid particle, no gene assigned. Modeling reaction required for intercellular transport, gene unknown
- CoA + ATP + cerotic acid ⇌ diphosphate + AMP + hexacosanoyl-CoA in the lipid particle. fatty-acid--CoA ligase (cerotic acid), lipid particle, encoded by YALI0E16016g. PMID 22345606. Reaction included due to orthology and bidirectional BLAST with S. cerevisiae gene, added by getModelFromHomology
- cerotic acid [endoplasmic reticulum membrane] ⇌ cerotic acid [endoplasmic reticulum]. cerotic acid transport, ER membrane-ER, no gene assigned. Modeling reaction required for intercellular transport, gene unknown
- zymosteryl palmitoleate [endoplasmic reticulum membrane] ⇌ zymosteryl palmitoleate [cell envelope]. zymosteryl palmitoleate transport, ER membrane-cell envelope, no gene assigned. Modeling reaction required for intercellular transport, gene unknown
- H2O + zymosteryl palmitoleate → H+ + zymosterol + palmitoleate in the cell envelope. zymosteryl ester hydrolase (16:1), cell envelope (EC 3.1.1.13), encoded by YALI0E00528g or YALI0E32035g. PMID 15632184. Reaction included due to orthology and bidirectional BLAST with S. cerevisiae gene, added by getModelFromHomology
- zymosterol [cell envelope] ⇌ zymosterol [cytoplasm]. zymosterol transport, no gene assigned. Modeling reaction required for intercellular transport, gene unknown
- zymosterol [cytoplasm] ⇌ zymosterol [endoplasmic reticulum membrane]. zymosterol transport, cytoplasm-ER membrane, no gene assigned. Modeling reaction required for intercellular transport, gene unknown
- zymosteryl oleate [endoplasmic reticulum membrane] ⇌ zymosteryl oleate [cell envelope]. zymosteryl oleate transport, ER membrane-cell envelope, no gene assigned. Modeling reaction required for intercellular transport, gene unknown
- H2O + zymosteryl oleate → H+ + zymosterol + oleate in the cell envelope. zymosteryl ester hydrolase (18:1), cell envelope (EC 3.1.1.13), encoded by YALI0E00528g or YALI0E32035g. PMID 15632184. Reaction included due to orthology and bidirectional BLAST with S. cerevisiae gene, added by getModelFromHomology
- phosphate [endoplasmic reticulum] → phosphate [endoplasmic reticulum membrane]. phosphate transport, ER-ER membrane, no gene assigned. Modeling reaction required for intercellular transport, gene unknown
- H+ [mitochondrion] ⇌ H+ [mitochondrial membrane]. H+ transport, mitochondrion-mitochondrial membrane, no gene assigned. Modeling reaction required for intercellular transport, gene unknown
- CMP [mitochondrion] ⇌ CMP [mitochondrial membrane]. CMP transport, mitochondrion-mitochondrial membrane, no gene assigned. Modeling reaction required for intercellular transport, gene unknown
- phosphate [mitochondrion] ⇌ phosphate [mitochondrial membrane]. phosphate transport, mitochondrion-mitochondrial membrane, no gene assigned. Modeling reaction required for intercellular transport, gene unknown
- diphosphate [mitochondrion] ⇌ diphosphate [mitochondrial membrane]. diphosphate transport, mitochondrion-mitochondrial membrane, no gene assigned. Modeling reaction required for intercellular transport, gene unknown
- phosphatidyl-L-serine [endoplasmic reticulum membrane] ⇌ phosphatidyl-L-serine [cytoplasm]. phosphatidyl-L-serine transport, ER membrane-cytoplasm, no gene assigned. Modeling reaction required for intercellular transport, gene unknown
- phosphatidylcholine [endoplasmic reticulum membrane] ⇌ phosphatidylcholine [cytoplasm]. phosphatidylcholine transport, ER membrane-cytoplasm, no gene assigned. Modeling reaction required for intercellular transport, gene unknown
- phosphatidylethanolamine [endoplasmic reticulum membrane] ⇌ phosphatidylethanolamine [cytoplasm]. phosphatidylethanolamine transport, ER membrane-cytoplasm, no gene assigned. Modeling reaction required for intercellular transport, gene unknown
- triglyceride [endoplasmic reticulum membrane] ⇌ triglyceride [cytoplasm]. triglyceride transport, ER membrane-cytoplasm, no gene assigned. Modeling reaction required for intercellular transport, gene unknown
- acyl-CoA + sn-2-acyl-1-lysophosphatidylinositol ⇌ CoA + 1-phosphatidyl-1D-myo-inositol in the endoplasmic reticulum membrane. lysoPI acyltransferase, ER membrane (EC 2.3.-.-), encoded by YALI0F02937g. PMID 22345606. Reaction included due to bidirectional BLAST with S. cerevisiae gene, collapsed lipid metabolism
- 1-acylglycerophosphocholine + acyl-CoA → CoA + phosphatidylcholine in the mitochondrial membrane. lysoPC acyltransferase, mitochondrial membrane, no gene assigned. Collapsed lipid metabolism
- H2O + 1-phosphatidyl-1D-myo-inositol 3,5-bisphosphate → phosphate + 1-phosphatidyl-1D-myo-inositol 3-phosphate in the vacuolar membrane. PI 3,5-P2 phosphatase (EC 3.1.3.-), encoded by YALI0E33099g and YALI0B22682g. PMID 22345606. Reaction included due to bidirectional BLAST with S. cerevisiae gene, collapsed lipid metabolism
- H2O + 1-acyl-sn-glycerol 3-phosphate → phosphate + 1-monoglyceride in the cytoplasm. lysoPA phosphatase, cytoplasm, encoded by YALI0F26785g. PMID 22345606. Reaction included due to bidirectional BLAST with S. cerevisiae gene, collapsed lipid metabolism
- H2O + 1-acyl-sn-glycerol 3-phosphate → phosphate + 1-monoglyceride in the Golgi membrane. lysoPA phosphatase, Golgi membrane (EC 3.1.3.-, 3.1.3.4), encoded by YALI0B14531g. PMID 22345606. Reaction included due to bidirectional BLAST with S. cerevisiae gene, collapsed lipid metabolism
- ATP + phosphatidate ⇌ ADP + 1,2-diacylglycerol 3-diphosphate in the vacuolar membrane. PA kinase, vacuolar membrane, no gene assigned. Collapsed lipid metabolism
- CoA + ATP + linoleate ⇌ AMP + diphosphate + linoleoyl-CoA in the endoplasmic reticulum membrane. fatty-acid--CoA ligase (octadecadienoate), ER membrane, encoded by YALI0D17864g. Manual curation from iYali4
- CoA + ATP + linoleate ⇌ diphosphate + AMP + linoleoyl-CoA in the lipid particle. fatty-acid--CoA ligase (octadecadienoate), lipid particle, encoded by YALI0D17864g. Manual curation from iYali4
- ATP + CoA + linoleate ⇌ AMP + diphosphate + linoleoyl-CoA in the peroxisome. fatty-acid--CoA ligase (octadecadienoate), peroxisome (EC 6.2.1.3), encoded by YALI0E16016g. Manual curation from iYali4
- 0.199 linoleoyl-CoA + 0.003 lauroyl-CoA + 0.002 myristoyl-CoA + 0.19 palmitoyl-CoA + 0.042 stearoyl-CoA + 0.515 oleoyl-CoA ⇌ 0.951 acyl-coa in the peroxisome. Acyl-CoA pool, no gene assigned.
- Propionate [extracellular] → Propionate [cytoplasm]. Propionate Extracellular Transporter, encoded by MFS1.
- Propionate ⇌ Propionyl-CoA in the cytoplasm. Propionate CoA-transferase, no gene assigned.
- Propionyl-CoA [cytoplasm] ⇌ Propionyl-CoA [mitochondrion]. Propionyl-CoA transporter [c] - [m], no gene assigned.
- Propionyl-CoA + ATP ⇌ (S)-Methylmalonyl-CoA + ADP in the mitochondrion. Propionyl-CoA carboxylase, no gene assigned.
- (S)-Methylmalonyl-CoA ⇌ (R)-Methylmalonyl-CoA in the mitochondrion. Methylmalonyl-CoA epimerase, no gene assigned.
- (R)-Methylmalonyl-CoA ⇌ succinyl-CoA in the mitochondrion. (R)-Methylmalonyl-CoA CoA-carbonylmutase, no gene assigned.
- malonyl-CoA + (S)-Methylmalonyl-CoA + (R)-Methylmalonyl-CoA ⇌ methyl-malonyl in the mitochondrion. Methyl Malonyl pool, no gene assigned.
- Propionyl-CoA + oxygen ⇌ Propenoyl-CoA + hydrogen peroxide in the cytoplasm. propanoyl-CoA: electron-transfer flavoprotein 2,3-oxidoreductase, encoded by P06149.3.
- Propenoyl-CoA ⇌ 3-hydroxypropionyl-CoA + H2O in the cytoplasm. 3-hydroxypropionyl-CoA hydrolyase, no gene assigned.
- 3-hydroxypropionyl-CoA + diphosphate + AMP ⇌ 3-Hydroxypropanoate + CoA + ATP in the cytoplasm. 3-hydroxypropionate:CoA ligase (AMP-forming), no gene assigned.
- 3-Hydroxypropanoate + NAD ⇌ 3-oxopropanoate + NADH + H+ in the cytoplasm. 3-hydroxypropanoate:NAD+ oxidoreductase, no gene assigned.
- 3-oxopropanoate + NAD + CoA ⇌ NADH + H+ + acetyl-CoA + CO2 in the cytoplasm. 3-Oxopropanoate:NAD+ oxidoreductase (decarboxylating, CoA-acetylating), no gene assigned.
- acetyl-CoA [cytoplasm] ⇌ acetyl-CoA [nucleus]. acetyl-CoA transport, no gene assigned. Modeling reaction required for intercellular transport, gene unknown
- acetyl-CoA + 24 H+ + 8 Propionyl-CoA + 16 NADPH → Margaric-CoA + 8 CO2 + 8 CoA + 8 H2O + 16 NADP(+) in the cytoplasm. fatty-acyl-CoA synthase (n-C17:0CoA), no gene assigned.
- NADP(+) [cytoplasm] ⇌ NADP(+) [endoplasmic reticulum membrane]. NADP(+) transport, cytoplasm-ER membrane, no gene assigned. Modeling reaction required for intercellular transport, gene unknown
- NADP(+) [cytoplasm] ⇌ NADP(+) [lipid particle]. NADP(+) transport, cytoplasm-lipid particle, no gene assigned. Modeling reaction required for intercellular transport, gene unknown
- acetyl-CoA + 21 H+ + 7 Propionyl-CoA + 14 NADPH → Pentadecylic-CoA + 7 CO2 + 7 CoA + 7 H2O + 14 NADP(+) in the cytoplasm. fatty-acyl-CoA synthase (n-C15:0CoA), no gene assigned.
- Pentadecylic-CoA [cytoplasm] ⇌ Pentadecylic-CoA [lipid particle]. Pentadecylic-CoA transport, cytoplasm-lipid particle, no gene assigned.
- Pentadecylic-CoA + AMP + diphosphate ⇌ Pentadecylic acid + ATP + CoA in the lipid particle. Pentadecylic-CoA transport, cytoplasm-lipid particle, no gene assigned.
- Propionyl-CoA + 2-isopropylmalate + 2-isopropylmaleic acid ⇌ propionyl-coa[C] in the cytoplasm. Propionyl-CoA pool, no gene assigned.
- 0.199 linoleoyl-CoA + 0.003 lauroyl-CoA + 0.002 myristoyl-CoA + 0.19 palmitoyl-CoA + 0.042 stearoyl-CoA + 0.515 oleoyl-CoA ⇌ 0.951 acyl-coa[C] in the cytoplasm. Acyl-CoA pool, no gene assigned.
- H2O + 1,2-diacylglycerol 3-diphosphate → H+ + phosphate + phosphatidate in the Golgi membrane. DGPP phosphatase (EC 3.1.3.-, 3.1.3.4), encoded by YALI0B14531g. PMID 22345606. Reaction included due to bidirectional BLAST with S. cerevisiae gene, collapsed lipid metabolism
- ATP + phosphatidate ⇌ ADP + 1,2-diacylglycerol 3-diphosphate in the Golgi membrane. PA kinase, Golgi membrane, no gene assigned. Collapsed lipid metabolism